# Glutathione metabolism - Streptomyces sp. ICC4
KEGG pathway stic00480
Organism: Streptomyces sp. ICC4 (Prokaryotes > Bacteria > Actinomycetota > Streptomyces)
Derived from the reference map by orthology, which does not show that the pathway is active here.
Only part of this genome's gene assignments is listed here.
Class: Metabolism > Metabolism of other amino acids

## Reactions
  L-Glutamate => gamma-L-Glutamyl-L-cysteine. ATP + L-Glutamate + L-Cysteine <=> ADP + Orthophosphate + gamma-L-Glutamyl-L-cysteine (R00894, EC 6.3.2.2). Catalysed by glutamate---cysteine ligase: egtA (DRB89_35590); glutamate---cysteine ligase / carboxylate-amine ligase: DRB89_00360, DRB89_19115, DRB89_31995, DRB89_39945.
  5-Oxoproline => L-Glutamate. ATP + 5-Oxoproline + 2 H2O <=> ADP + Orthophosphate + L-Glutamate (R00251, EC 3.5.2.9). Catalysed by 5-oxoprolinase (ATP-hydrolysing) subunit A: DRB89_26595.
  Glutathione => Glutathione disulfide. Hydrogen peroxide + 2 Glutathione <=> Glutathione disulfide + 2 H2O (R00274, EC 1.11.1.9). Catalysed by glutathione peroxidase: DRB89_12100.
  Glutathione => Cys-Gly + L-Glutamate. Glutathione + H2O <=> Cys-Gly + L-Glutamate (R00494, EC 3.4.19.13). Catalysed by gamma-glutamyltranspeptidase / glutathione hydrolase: ggt (DRB89_20825).
  Cys-Gly => Glycine + L-Cysteine. Cys-Gly + H2O <=> L-Cysteine + Glycine (R00899, EC 3.4.11.1, 3.4.11.2). Catalysed by leucyl aminopeptidase: DRB89_10620; aminopeptidase N: pepN (DRB89_13095), pepN (DRB89_13140), DRB89_41550.
  Glutathione + L-Amino acid => (5-L-Glutamyl)-L-amino acid + Cys-Gly. Glutathione + L-Amino acid <=> Cys-Gly + (5-L-Glutamyl)-L-amino acid (R01262, EC 2.3.2.2). Catalysed by gamma-glutamyltranspeptidase / glutathione hydrolase: ggt.
  R-S-Glutathione => R-S-Cysteinylglycine + L-Glutamate. R-S-Glutathione + H2O <=> R-S-Cysteinylglycine + L-Glutamate (R03916, EC 2.3.2.2). Catalysed by gamma-glutamyltranspeptidase / glutathione hydrolase: ggt.
  R-S-Cysteinylglycine => S-Substituted L-cysteine + Glycine. R-S-Cysteinylglycine + H2O <=> S-Substituted L-cysteine + Glycine (R04951, EC 3.4.11.1, 3.4.11.2). Catalysed by leucyl aminopeptidase: DRB89_10620; aminopeptidase N: pepN, DRB89_41550.
  NADP+ => NADPH. Isocitrate + NADP+ <=> 2-Oxoglutarate + CO2 + NADPH + H+ (R00267, EC 1.1.1.42). Catalysed by isocitrate dehydrogenase: DRB89_37315.
  NADP+ => NADPH. 6-Phospho-D-gluconate + NADP+ <=> D-Ribulose 5-phosphate + CO2 + NADPH + H+ (R01528, EC 1.1.1.44). Catalysed by 6-phosphogluconate dehydrogenase: DRB89_05945, gnd (DRB89_19295).
  NADP+ => NADPH. beta-D-Glucose 6-phosphate + NADP+ <=> D-Glucono-1,5-lactone 6-phosphate + NADPH + H+ (R02736, EC 1.1.1.363, 1.1.1.49). Catalysed by glucose-6-phosphate 1-dehydrogenase: DRB89_20430.
  Putrescine => Spermidine. S-Adenosylmethioninamine + Putrescine <=> 5'-Methylthioadenosine + Spermidine (R01920, EC 2.5.1.16). Catalysed by spermidine synthase: DRB89_03695.
  Cadaverine => Aminopropylcadaverine. S-Adenosylmethioninamine + Cadaverine <=> 5'-Methylthioadenosine + Aminopropylcadaverine (R08359, EC 2.5.1.16). Catalysed by spermidine synthase: DRB89_03695.
